One subsystem of AGORA2 Klebsiella pneumoniae subsp pneumoniae KPNIH9, a genome-scale metabolic model of Klebsiella pneumoniae subsp pneumoniae KPNIH9, version 2.01: 29 reactions and 58 genes.
Reactions are grouped by the subsystem they have in other AGORA2 strains.

- 3-hydroxycinnamic acid + H+ + NADH + O2 => 2,3-dihydroxicinnamic acid + H2O + NAD+ in the cytoplasm. 3-hydroxycinnamate hydroxylase (EC 1.14.13.-), encoded by KPNIH9_RS12890. MetaNetX MNXR156.
- 2,3-dihydroxicinnamic acid + O2 => H+ + 2-hydroxy-6-ketononatrienedioate in the cytoplasm. 2,3-dihydroxycinnamate 1,2-dioxygenase (EC 1.13.11.16), encoded by KPNIH9_RS12895. MetaNetX MNXR1547.
- H2O + 2-hydroxy-6-ketononatrienedioate => Fumarate + H+ + 2-Oxopent-4-enoate in the cytoplasm. 2-hydroxy-6-ketononotrienedioate hydrolase (EC 3.7.1.14), encoded by KPNIH9_RS12900 or KPNIH9_RS19680. MetaNetX MNXR79300.
- H2O + 2-Oxopent-4-enoate => 4-Hydroxy-2-oxopentanoate in the cytoplasm. 2-oxopent-4-enoate hydratase (EC 4.2.1.80), encoded by KPNIH9_RS12905 or WP_002908598.1. MetaNetX MNXR69594.
- 4-Hydroxy-2-oxopentanoate => Acetaldehyde + Pyruvate in the cytoplasm. 4-hydroxy-2-oxopentanoate aldolase (EC 4.1.3.39), encoded by KPNIH9_RS12915 or WP_004151836.1 or WP_004151836.1 or KPNIH9_RS12915. MetaNetX MNXR2997.
- 3-(3-hydroxy-phenyl)propionate + H+ + NADH + O2 => 3-(2,3-Dihydroxyphenyl)propanoate + H2O + NAD+ in the cytoplasm. 3-(3-hydroxy-phenyl)propionate hydroxylase (EC 1.14.13.-), encoded by KPNIH9_RS12890. MetaNetX MNXR162.
- 3-(2,3-Dihydroxyphenyl)propanoate + O2 => H+ + 2-Hydroxy-6-oxonona-2,4-diene-1,9-dioate in the cytoplasm. 2,3-dihydroxypheylpropionate 1,2-dioxygenase (EC 1.13.11.16), encoded by KPNIH9_RS12895. MetaNetX MNXR75896.
- H2O + 2-Hydroxy-6-oxonona-2,4-diene-1,9-dioate => H+ + 2-Oxopent-4-enoate + Succinate in the cytoplasm. 2-hydroxy-6-ketonona-2,4-dienedioic acid hydrolase (EC 3.7.1.-), encoded by KPNIH9_RS12900 or KPNIH9_RS19680. MetaNetX MNXR71753.
- L-Arogenate + H+ => CO2 + H2O + L-phenylalanine in the cytoplasm. L-Arogenate hydro-lyase (EC 4.2.1.51), encoded by 1094169.3.1409_14.peg. MetaNetX MNXR8552.
- 2-Oxoglutarate + L-phenylalanine <=> L-glutamate + keto-phenylpyruvate in the cytoplasm. Phenylalanine Transaminase (EC 2.6.1.1, 2.6.1.42, 2.6.1.5, 2.6.1.57, 2.6.1.58, 2.6.1.9), encoded by 1094169.3.1088_21.peg or 1094169.3.1106_21.peg or 1094169.3.1433_21.peg or 1094169.3.2011_16.peg or 1094169.3.2015_21.peg or 1094169.3.3355_21.peg or 1094169.3.3794_16.peg or 1094169.3.4719_21.peg or 1094169.3.5369_20.peg or 1094169.3.635_21.peg or 1094169.3.636_21.peg or 1094169.3.701_21.peg. Rhea 25155; KEGG R00694; MetaNetX MNXR102631.
- L-Arogenate + 2-Oxoglutarate <=> L-glutamate + Prephenate in the cytoplasm. L-arogenate aminotransferase, encoded by WP_004174227.1 or KPNIH9_RS23775.
- L-Arogenate + Oxaloacetate <=> L-aspartate + Prephenate in the cytoplasm. L-arogenate:2-oxoglutarate aminotransferase (EC 2.6.1.57), encoded by 1094169.3.1088_21.peg or 1094169.3.1106_21.peg or 1094169.3.1433_21.peg or 1094169.3.2011_16.peg or 1094169.3.2015_21.peg or 1094169.3.3355_21.peg or 1094169.3.3794_16.peg or 1094169.3.4719_21.peg or 1094169.3.5369_20.peg or 1094169.3.635_21.peg or 1094169.3.636_21.peg or 1094169.3.701_21.peg. MetaNetX MNXR8691.
- H+ + Prephenate => CO2 + H2O + keto-phenylpyruvate in the cytoplasm. prephenate dehydratase (EC 4.2.1.51), encoded by 1094169.3.1323_10_13.peg or 1094169.3.1409_14.peg. MetaNetX MNXR4404.
- O2 + keto-phenylpyruvate => 2-Hydroxyphenylacetate + CO2 in the cytoplasm. Phenylpyruvate:Oxygen Oxidoreductase (Hydroxylating, Decarboxylating) (EC 1.13.11.27), encoded by KPNIH9_RS12850 or WP_004151843.1 or KPNIH9_RS12850 or WP_004151843.1. Rhea 31110; KEGG R01372; MetaNetX MNXR103126.
- H+ + L-phenylalanine => CO2 + 2-phenylethanamine in the cytoplasm. L-Phenylalanine Carboxy-Lyase (EC 4.1.1.28, 4.1.1.53), encoded by WP_004151857.1 or KPNIH9_RS07930. Rhea 19720; KEGG R00699; MetaNetX MNXR102650.
- L-phenylalanine <=> trans-Cinnamate + Ammonium in the cytoplasm. L-Phenylalanine ammonia-lyase, encoded by WP_002895420.1 or KPNIH9_RS25625.
- D-Erythrose 4-phosphate + H2O + Phosphoenolpyruvate => 2-Dehydro-3-deoxy-D-arabino-heptonate 7-phosphate + phosphate in the cytoplasm. 3-deoxy-D-arabino-heptulosonate 7-phosphate synthetase (EC 4.1.2.15), encoded by unknown gene and (KPNIH9_RS25485 or KPNIH9_RS21075 or KPNIH9_RS12675) and unknown gene. MetaNetX MNXR1486.
- 2-Dehydro-3-deoxy-D-arabino-heptonate 7-phosphate => 3-Dehydroquinate + phosphate in the cytoplasm. 3-dehydroquinate synthase (EC 4.2.3.4), encoded by KPNIH9_RS16315 or WP_002920264.1. MetaNetX MNXR1594.
- 3-Dehydroquinate => 3-Dehydroshikimate + H2O in the cytoplasm. 3-dehydroquinate dehydratase, irreversible (EC 4.2.1.10), encoded by KPNIH9_RS19355 or KPNIH9_RS23005 or WP_002918732.1. MetaNetX MNXR55233.
- 3-Dehydroshikimate + H+ + NADPH <=> NADP+ + Shikimate in the cytoplasm. shikimate dehydrogenase (EC 1.1.1.25), encoded by KPNIH9_RS12860 or KPNIH9_RS22020 or KPNIH9_RS02215 or KPNIH9_RS19365 or WP_002908801.1 or WP_002891619.1 or WP_002884583.1 or KPNIH9_RS08885 or WP_002888460.1 or WP_002919126.1. MetaNetX MNXR55917.
- ATP + Shikimate => ADP + H+ + Shikimate 5-phosphate in the cytoplasm. shikimate kinase (EC 2.7.1.71), encoded by 1094169.3.1198_3.peg or 1094169.3.2313_1.peg. MetaNetX MNXR4842.
- Phosphoenolpyruvate + Shikimate 5-phosphate <=> 5-O-(1-Carboxyvinyl)-3-phosphoshikimate + phosphate in the cytoplasm. 3-phosphoshikimate 1-carboxyvinyltransferase (EC 2.5.1.19), encoded by 1094169.3.4738_6.peg. MetaNetX MNXR4464.
- 5-O-(1-Carboxyvinyl)-3-phosphoshikimate => chorismate + phosphate in the cytoplasm. chorismate synthase (EC 4.2.3.5), encoded by 1094169.3.221_9.peg. MetaNetX MNXR1160.
- chorismate => Prephenate in the cytoplasm. chorismate mutase (EC 5.4.99.5), encoded by 1094169.3.1323_10_13.peg or 1094169.3.1325_10_23.peg. MetaNetX MNXR1159.
- NAD+ + Quinate <=> 3-Dehydroquinate + H+ + NADH in the cytoplasm. Quinate:NAD+ 5-oxidoreductase, encoded by WP_002907558.1.
- H+ + Melilotate + NADH + O2 => 3-(2,3-Dihydroxyphenyl)propanoate + H2O + NAD+ in the cytoplasm. Melilotate 3-monooxygenase (EC 1.14.13.4), encoded by KPNIH9_RS12890. MetaNetX MNXR7422.
- Pyrroloquinoline-quinone + Quinate => 3-Dehydroquinate + Reduced pyrroloquinoline-quinone in the cytoplasm. Quinate:pyrroloquinoline-quinone 5-oxidoreductase (EC 1.1.99.25), encoded by KPNIH9_RS11360. MetaNetX MNXR84091.
- H2O + NAD+ + phenylacetaldehyde => 2 H+ + NADH + phenylacetate in the cytoplasm. Phenylacetaldehyde:NAD+ Oxidoreductase Phenylalanine Metabolism Styrene Degradation (EC 1.2.1.5), encoded by KPNIH9_RS17870 or WP_004151587.1. MetaNetX MNXR652.
- ATP + CoA + phenylacetate => AMP + phenylacetyl-CoA(4-) + Diphosphate in the cytoplasm. Phenylacetate Coenzyme A Ligase (EC 6.2.1.30), encoded by KPNIH9_RS17945. Rhea 20959; KEGG R02539; MetaNetX MNXR102315.

Genes: KPNIH9_RS12890, 1094169.3.1409_14.peg, 1094169.3.1323_10_13.peg, 1094169.3.1325_10_23.peg, 1094169.3.221_9.peg, KPNIH9_RS25485, KPNIH9_RS21075, KPNIH9_RS12675, KPNIH9_RS12895, KPNIH9_RS16315, WP_002920264.1, KPNIH9_RS19355, KPNIH9_RS23005, WP_002918732.1, KPNIH9_RS12900, KPNIH9_RS19680, KPNIH9_RS12915, WP_004151836.1, WP_004174227.1, KPNIH9_RS23775, 1094169.3.1088_21.peg, 1094169.3.1106_21.peg, 1094169.3.1433_21.peg, 1094169.3.2011_16.peg, 1094169.3.2015_21.peg, 1094169.3.3355_21.peg, 1094169.3.3794_16.peg, 1094169.3.4719_21.peg, 1094169.3.5369_20.peg, 1094169.3.635_21.peg, 1094169.3.636_21.peg, 1094169.3.701_21.peg, KPNIH9_RS12905, WP_002908598.1, KPNIH9_RS17945, WP_004151857.1, KPNIH9_RS07930, KPNIH9_RS12850, WP_004151843.1, 1094169.3.4738_6.peg, WP_002895420.1, KPNIH9_RS25625, WP_002907558.1, KPNIH9_RS11360, KPNIH9_RS12860, KPNIH9_RS22020, KPNIH9_RS02215, KPNIH9_RS19365, WP_002908801.1, WP_002891619.1, WP_002884583.1, KPNIH9_RS08885, WP_002888460.1, WP_002919126.1, 1094169.3.1198_3.peg, 1094169.3.2313_1.peg, KPNIH9_RS17870, WP_004151587.1

Subsystem: Phenylalanine metabolism